EMBL GEMs Atopobium rimae ATCC 49626: Cysteine Metabolism
Organism: Atopobium rimae ATCC 49626
3 reactions and 2 genes.
The model file names no subsystems; reactions are grouped by the subsystem or pathway that their identifiers have in BiGG, VMH, KEGG or MetaCyc, so a group may be only a fragment of its pathway.

1. Alanyl aminopeptidase (cys-gly), EC 3.4.13.18
   Cys-Gly + H2O → L-Cysteine + Glycine  (cytosol)
   Genes: ATORI0001_RS00905 [WP_003148407_1]

2. Cysteine desulfurase
   L-Cysteine → L-Alanine + Sulfur  (cytosol)
   Genes: ATORI0001_RS00905 [WP_003148407_1]

3. Sulfate adenyltransferase, EC 2.7.7.4
   ATP + GTP + H2O + Sulfate → Adenosine 5'-phosphosulfate + GDP + Phosphate + Diphosphate  (cytosol)
   Genes: tuf [WP_003148632_1]